One subsystem of KBase model GCF_000284415.1, a genome-scale metabolic model of Pararhodospirillum photometricum DSM 122: 33 reactions and 49 genes.
The model file names no subsystems; reactions are grouped by the subsystem or pathway that their identifiers have in BiGG, VMH, KEGG or MetaCyc, so a group may be only a fragment of its pathway.

1. ornithine transport via ABC system, EC 3.6.3.21
   H2O [cytosol] + ATP [cytosol] + Ornithine [extracellular space] => ADP [cytosol] + Phosphate [cytosol] + Ornithine [cytosol] + H+ [cytosol]
   Genes: RSPPHO_RS06455

2. Cob(1)alamin transport via ABC system, EC 3.6.3.33
   H2O [cytosol] + ATP [cytosol] + Cbl [extracellular space] => ADP [cytosol] + Phosphate [cytosol] + H+ [cytosol] + Cbl [cytosol]
   Genes: RSPPHO_RS15345 and RSPPHO_RS15355

3. D-glucosamine transport via PEP:Pyr PTS
   Phosphoenolpyruvate [cytosol] + GLUM [extracellular space] <=> Pyruvate [cytosol] + D-Glucosamine phosphate [cytosol]
   Genes: RSPPHO_RS14650 and RSPPHO_RS09130

4. D-fructose transport via PEP:Pyr PTS
   Phosphoenolpyruvate [cytosol] + D-Fructose [extracellular space] <=> Pyruvate [cytosol] + D-fructose-1-phosphate [cytosol]
   Genes: RSPPHO_RS09140 and RSPPHO_RS14650 and RSPPHO_RS09130

5. mannitol transport via PEP:Pyr PTS
   Phosphoenolpyruvate [cytosol] + D-Mannitol [extracellular space] <=> Pyruvate [cytosol] + D-mannitol-1-phosphate [cytosol]
   Genes: RSPPHO_RS14650 and RSPPHO_RS09130

6. maltose transport via PEP:Pyr PTS
   Phosphoenolpyruvate [cytosol] + Maltose [extracellular space] <=> Pyruvate [cytosol] + maltose-6-phosphate [cytosol]
   Genes: RSPPHO_RS14650 and RSPPHO_RS09130

7. sucrose transport via PEP:Pyr PTS
   Phosphoenolpyruvate [cytosol] + Sucrose [extracellular space] <=> Pyruvate [cytosol] + 6-Phosphosucrose [cytosol]
   Genes: RSPPHO_RS14650 and RSPPHO_RS09130

8. Galactitol transport via PEP:Pyr PTS
   Phosphoenolpyruvate [cytosol] + Dulcose [extracellular space] <=> Pyruvate [cytosol] + Galactitol 1-phosphate [cytosol]
   Genes: RSPPHO_RS14650 and RSPPHO_RS09130

9. N-Acetyl-D-glucosamine transport via PEP:Pyr PTS
   Phosphoenolpyruvate [cytosol] + N-Acetyl-D-glucosamine [extracellular space] <=> Pyruvate [cytosol] + N-Acetyl-D-glucosamine 6-phosphate [cytosol]
   Genes: RSPPHO_RS14650 and RSPPHO_RS09130

10. arbutin transport via PEP:Pyr PTS
   Phosphoenolpyruvate [cytosol] + Ursin [extracellular space] <=> Pyruvate [cytosol] + Arbutin-6P [cytosol]
   Genes: RSPPHO_RS14650 and RSPPHO_RS09130

11. D-sorbitol transport via PEP:Pyr PTS
   Phosphoenolpyruvate [cytosol] + Sorbitol [extracellular space] <=> Pyruvate [cytosol] + Sorbitol 6-phosphate [cytosol]
   Genes: RSPPHO_RS14650 and RSPPHO_RS09130

12. D-mannose transport via PEP:Pyr PTS
   Phosphoenolpyruvate [cytosol] + D-Mannose [extracellular space] <=> Pyruvate [cytosol] + D-mannose-6-phosphate [cytosol]
   Genes: RSPPHO_RS14650 and RSPPHO_RS09130

13. D-glucose transport via PEP:Pyr PTS
   D-Glucose [extracellular space] + Phosphoenolpyruvate [cytosol] <=> Pyruvate [cytosol] + D-glucose-6-phosphate [cytosol]
   Genes: RSPPHO_RS14650 and RSPPHO_RS09130

14. trehalose transport via PEP:Pyr PTS
   Phosphoenolpyruvate [cytosol] + TRHL [extracellular space] <=> Pyruvate [cytosol] + Trehalose 6-phosphate [cytosol]
   Genes: RSPPHO_RS14650 and RSPPHO_RS09130

15. nonpolar-amino-acid-transporting ATPase, EC 3.6.3.22
   H2O [cytosol] + ATP [cytosol] + L-Leucine [extracellular space] => ADP [cytosol] + Phosphate [cytosol] + H+ [cytosol] + L-Leucine [cytosol]
   Genes: (RSPPHO_RS07605 and RSPPHO_RS10010 and RSPPHO_RS15815 and RSPPHO_RS11810 and RSPPHO_RS02115) or (RSPPHO_RS02120 and RSPPHO_RS09990) or (RSPPHO_RS16365 and RSPPHO_RS07170 and RSPPHO_RS15830 and RSPPHO_RS02125) or (RSPPHO_RS07165 and RSPPHO_RS10005 and RSPPHO_RS02140 and RSPPHO_RS15825) or (RSPPHO_RS09995 and RSPPHO_RS02130 and RSPPHO_RS15835) or RSPPHO_RS15810

16. nonpolar-amino-acid-transporting ATPase, EC 3.6.3.22
   H2O [cytosol] + ATP [cytosol] + L-Methionine [extracellular space] => ADP [cytosol] + Phosphate [cytosol] + L-Methionine [cytosol] + H+ [cytosol]
   Genes: RSPPHO_RS03190 and RSPPHO_RS09270 and RSPPHO_RS11905

17. succinate transport via proton symport (2 H)
   Succinate [extracellular space] + 2 H+ [extracellular space] <=> Succinate [cytosol] + 2 H+ [cytosol]
   Genes: RSPPHO_RS12945

18. ATP phosphohydrolase (polar-amino-acid-importing), EC 3.6.3.21
   H2O [cytosol] + ATP [cytosol] + L-Histidine [extracellular space] => ADP [cytosol] + Phosphate [cytosol] + H+ [cytosol] + L-Histidine [cytosol]
   Genes: RSPPHO_RS14950 or RSPPHO_RS00670

19. spermidine transport via ABC system, EC 3.6.3.31
   H2O [cytosol] + ATP [cytosol] + Spermidine [extracellular space] => ADP [cytosol] + Phosphate [cytosol] + H+ [cytosol] + Spermidine [cytosol]
   Genes: RSPPHO_RS10080 and RSPPHO_RS15165 and RSPPHO_RS10075 and RSPPHO_RS10070 and RSPPHO_RS15160 and RSPPHO_RS01400 and RSPPHO_RS01395 and RSPPHO_RS10085 and RSPPHO_RS01405 and RSPPHO_RS15150 and RSPPHO_RS15155

20. D-methionine transport via ABC system, EC 7.4.2.j
   H2O [cytosol] + ATP [cytosol] + D-Methionine [extracellular space] => ADP [cytosol] + Phosphate [cytosol] + H+ [cytosol] + D-Methionine [cytosol]
   Genes: RSPPHO_RS03190 and RSPPHO_RS09270 and RSPPHO_RS11905

21. ATP phosphohydrolase (polar-amino-acid-importing), EC 3.6.3.21
   H2O [cytosol] + ATP [cytosol] + L-Lysine [extracellular space] => ADP [cytosol] + Phosphate [cytosol] + L-Lysine [cytosol] + H+ [cytosol]
   Genes: RSPPHO_RS06455

22. putrescine transport via ABC system, EC 3.6.3.31
   H2O [cytosol] + ATP [cytosol] + Putrescine [extracellular space] => ADP [cytosol] + Phosphate [cytosol] + H+ [cytosol] + Putrescine [cytosol]
   Genes: RSPPHO_RS10080 and RSPPHO_RS15165 and RSPPHO_RS10075 and RSPPHO_RS10070 and RSPPHO_RS15160 and RSPPHO_RS01400 and RSPPHO_RS01395 and RSPPHO_RS10085 and RSPPHO_RS01405 and RSPPHO_RS15150 and RSPPHO_RS15155

23. 3-phenylpropionate transport via proton symport, reversible
   H+ [extracellular space] + Phenylpropanoate [extracellular space] <=> H+ [cytosol] + Phenylpropanoate [cytosol]
   Genes: RSPPHO_RS00505

24. Fumarate transport via proton symport (2 H)
   2 H+ [extracellular space] + Fumarate [extracellular space] <=> 2 H+ [cytosol] + Fumarate [cytosol]
   Genes: RSPPHO_RS12945

25. ATP phosphohydrolase (polar-amino-acid-importing), EC 3.6.3.21
   H2O [cytosol] + ATP [cytosol] + L-Aspartate [extracellular space] => ADP [cytosol] + Phosphate [cytosol] + L-Aspartate [cytosol] + H+ [cytosol]
   Genes: RSPPHO_RS16890 and RSPPHO_RS16900 and RSPPHO_RS16895

26. Aspartate transport via proton symport (2 H)
   L-Aspartate [extracellular space] + 2 H+ [extracellular space] <=> L-Aspartate [cytosol] + 2 H+ [cytosol]
   Genes: RSPPHO_RS12945

27. ATP phosphohydrolase (polar-amino-acid-importing), EC 3.6.3.21
   H2O [cytosol] + ATP [cytosol] + L-Glutamate [extracellular space] => ADP [cytosol] + Phosphate [cytosol] + L-Glutamate [cytosol] + H+ [cytosol]
   Genes: RSPPHO_RS16890 and RSPPHO_RS16900 and RSPPHO_RS16895

28. Malate transport via proton symport (2 H)
   2 H+ [extracellular space] + L-Malate [extracellular space] <=> 2 H+ [cytosol] + L-Malate [cytosol]
   Genes: RSPPHO_RS12945

29. monosaccharide-transporting ATPase, EC 3.6.3.17
   H2O [cytosol] + ATP [cytosol] + D-Ribose [extracellular space] => ADP [cytosol] + Phosphate [cytosol] + H+ [cytosol] + D-Ribose [cytosol]
   Genes: RSPPHO_RS16755 and RSPPHO_RS16760

30. nonpolar-amino-acid-transporting ATPase, EC 3.6.3.22
   H2O [cytosol] + ATP [cytosol] + L-Isoleucine [extracellular space] => ADP [cytosol] + Phosphate [cytosol] + H+ [cytosol] + L-Isoleucine [cytosol]
   Genes: (RSPPHO_RS07605 and RSPPHO_RS10010 and RSPPHO_RS15815 and RSPPHO_RS11810 and RSPPHO_RS02115) or (RSPPHO_RS02120 and RSPPHO_RS09990) or (RSPPHO_RS07170 and RSPPHO_RS15830 and RSPPHO_RS02125 and RSPPHO_RS16365) or (RSPPHO_RS07165 and RSPPHO_RS02140 and RSPPHO_RS10005 and RSPPHO_RS15825) or (RSPPHO_RS09995 and RSPPHO_RS02130 and RSPPHO_RS15835)

31. ATP phosphohydrolase (polar-amino-acid-importing), EC 3.6.3.21, 7.4.2.1
   H2O [cytosol] + ATP [cytosol] + L-Glutamine [extracellular space] => ADP [cytosol] + Phosphate [cytosol] + L-Glutamine [cytosol] + H+ [cytosol]
   Genes: RSPPHO_RS13120

32. nonpolar-amino-acid-transporting ATPase, EC 3.6.3.22
   H2O [cytosol] + ATP [cytosol] + L-Valine [extracellular space] => ADP [cytosol] + Phosphate [cytosol] + H+ [cytosol] + L-Valine [cytosol]
   Genes: (RSPPHO_RS07605 and RSPPHO_RS10010 and RSPPHO_RS15815 and RSPPHO_RS11810 and RSPPHO_RS02115) or (RSPPHO_RS02120 and RSPPHO_RS09990) or (RSPPHO_RS07170 and RSPPHO_RS15830 and RSPPHO_RS02125 and RSPPHO_RS16365) or (RSPPHO_RS07165 and RSPPHO_RS02140 and RSPPHO_RS10005 and RSPPHO_RS15825) or (RSPPHO_RS09995 and RSPPHO_RS02130 and RSPPHO_RS15835)

33. manganese transport in via proton symport, EC 2.A.55.-.-
   Mn2+ [extracellular space] + H+ [extracellular space] => Mn2+ [cytosol] + H+ [cytosol]

Subsystem: Transport, Inner Membrane